Path2Models BMID000000141980: Glutathione metabolism
Organism: Prevotella ruminicola (strain ATCC 19189 / JCM 8958 / 23)
5 reactions and 8 genes.
The model assigns no subsystems; reactions are grouped by the KEGG pathway of their KEGG reaction, so a group may be only a fragment of its pathway. Arrows are two-way because the pipeline did not curate directions.

reaction | equation | compartment | EC | gene rule | PMID
MNXR15854_i: R04951 | H2O + R-S-Cysteinylglycine <-> S-alkyl-L-cysteine + glycine | intracellular | 3.4.11.1, 3.4.11.2, 3.4.11.23, 3.4.13.- | PRU_RS13655 or PRU_RS03895 or PRU_RS08040 | -
MNXR718_i: L-cysteinylglycine dipeptidase | H2O + L-cysteinylglycine <-> glycine + L-cysteine zwitterion | intracellular | 3.4.11.1, 3.4.11.2, 3.4.11.23, 3.4.13.-, 3.4.13.18, 3.4.13.3 | PRU_RS13655 or PRU_RS03895 or PRU_RS08040 | -
MNXR2828_i: glutathione:hydrogen-peroxide oxidoreductase | hydrogen peroxide + 2 glutathione <-> glutathione disulfide(2-) + 2 H2O | intracellular | 1.11.1.9 | PRU_RS06970 or PRU_RS14300 or MetaCyc_GHX6_1299_MONOMER or MetaCyc_GHX6_2710_MONOMER | -
MNXR2826_i: glutathione:NADP+ oxidoreductase | H(+) + glutathione disulfide(2-) + NADPH <-> NADP(+) + 2 glutathione | intracellular | 1.6.4.2, 1.8.1.7 | MetaCyc_GHX6_1974_MONOMER | -
MNXR59453_i: glutathione:lipid-hydroperoxide oxidoreductase | lipid + glutathione disulfide(2-) + 2 H2O <-> alkyl hydroperoxide + 2 glutathione | intracellular | 1.11.1.12 | MetaCyc_GHX6_1299_MONOMER | -